AGORA2 Streptococcus intermedius JTH08: Glutamate metabolism
Organism: Streptococcus intermedius JTH08
4 reactions and 3 genes.

- 2-Oxoglutarate + L-alanine <=> L-glutamate + Pyruvate in the cytosol. L-Alanine Transaminase (EC 2.6.1.2), encoded by 591365.3.1429.peg.
- ATP + L-glutamate + Ammonium => ADP + L-glutamine + H+ + phosphate in the cytosol. Glutamine Synthetase (EC 6.3.1.2), encoded by 591365.3.1655_18.peg.
- D-Glutamate <=> L-glutamate in the cytosol. glutamate racemase (EC 5.1.1.3), encoded by 591365.3.1349.peg.
- 1-Pyrroline-5-carboxylate + 2 H2O + NAD+ => L-glutamate + H+ + NADH in the cytosol. 1-pyrroline-5-carboxylate dehydrogenase (EC 1.5.1.12), no gene assigned.

Genes: 591365.3.1429.peg, 591365.3.1655_18.peg, 591365.3.1349.peg